AGORA2 Helicobacter pylori Hp P 2: Purine synthesis
Organism: Helicobacter pylori Hp P 2
11 reactions and 6 genes.
Reactions are grouped by the subsystem they have in other AGORA2 strains.

1. adenylsuccinate lyase, EC 4.3.2.2
   N6-(1,2-Dicarboxyethyl)-AMP <-> AMP + Fumarate  (cytoplasm)
   Genes: WP_000893850.1 or AYS64_RS05340 or WP_000893850.1 or AYS64_RS05340

2. adenylosuccinate lyase, EC 4.3.2.2
   (S)-2-[5-Amino-1-(5-phospho-D-ribosyl)imidazole-4-carboxamido]succinate <-> 5-Amino-1-(5-Phospho-D-ribosyl)imidazole-4-carboxamide + Fumarate  (cytoplasm)
   Genes: WP_000893850.1 or AYS64_RS05340 or AYS64_RS05340 or WP_000893850.1

3. Phosphoribosylaminoimidazolecarboxamide Formyltransferase, EC 2.1.2.3
   10-Formyltetrahydrofolate + 5-Amino-1-(5-Phospho-D-ribosyl)imidazole-4-carboxamide <-> 5-Formamido-1-(5-phospho-D-ribosyl)imidazole-4-carboxamide + 5,6,7,8-Tetrahydrofolate  (cytoplasm)

4. IMP Cyclohydrolase, EC 2.1.2.3, 3.5.4.10
   Water + IMP <-> 5-Formamido-1-(5-phospho-D-ribosyl)imidazole-4-carboxamide  (cytoplasm)

5. Glutamine Phosphoribosyldiphosphate Amidotransferase, EC 2.4.2.14
   L-glutamine + Water + 5-Phospho-alpha-D-ribose 1-diphosphate -> L-glutamate + Diphosphate + 5-Phospho-beta-D-ribosylamine  (cytoplasm)
   Genes: AYS64_RS06800 or WP_000651770.1

6. phosphoribosylglycinamide synthetase, EC 6.3.4.13
   ATP + Glycine + 5-Phospho-beta-D-ribosylamine -> ADP + N1-(5-Phospho-D-ribosyl)glycinamide + proton + hydrogenphosphate  (cytoplasm)
   Genes: 992073.3.1333.peg

7. phosphoribosylglycinamide formyltransferase, irreversible, EC 2.1.2.2
   10-Formyltetrahydrofolate + N1-(5-Phospho-D-ribosyl)glycinamide -> N2-Formyl-N1-(5-phospho-D-ribosyl)glycinamide + proton + 5,6,7,8-Tetrahydrofolate  (cytoplasm)

8. Phosphoribosylformylglycinamidine Synthase, EC 6.3.5.3
   ATP + N2-Formyl-N1-(5-phospho-D-ribosyl)glycinamide + L-glutamine + Water -> ADP + 2-(Formamido)-N1-(5-phospho-D-ribosyl)acetamidine + L-glutamate + proton + hydrogenphosphate  (cytoplasm)

9. phosphoribosylaminoimidazole synthase, EC 6.3.3.1
   ATP + 2-(Formamido)-N1-(5-phospho-D-ribosyl)acetamidine -> ADP + 5-amino-1-(5-phospho-D-ribosyl)imidazole + 2 proton + hydrogenphosphate  (cytoplasm)
   Genes: 992073.3.1122_11.peg

10. Phosphoribosylaminoimidazole carboxylase, EC 4.1.1.21
   5-amino-1-(5-phospho-D-ribosyl)imidazole + ATP + Bicarbonate -> 5-amino-1-(5-phospho-D-ribosyl)imidazole-4-carboxylate + ADP + proton + hydrogenphosphate  (cytoplasm)

11. phosphoribosylaminoimidazolesuccinocarboxamide synthase, EC 6.3.2.6
   5-amino-1-(5-phospho-D-ribosyl)imidazole-4-carboxylate + L-aspartate + ATP -> (S)-2-[5-Amino-1-(5-phospho-D-ribosyl)imidazole-4-carboxamido]succinate + ADP + proton + hydrogenphosphate  (cytoplasm)